Alternate Carbon and Nitrogen source, Dipeptide Metabolism in Geobacter sulfurreducens PCA
Subsystem of Geobacter sulfurreducens PCA (Dengtongchu/Genome-metabolic-model), a genome-scale metabolic model of Geobacter sulfurreducens PCA. It holds 13 reactions and 2 genes.
The model file names no subsystems; reactions are grouped by the subsystem or pathway that their identifiers have in BiGG, VMH, KEGG or MetaCyc, so a group may be only a fragment of its pathway.

reaction | equation | compartment | EC | gene rule | PMID
Aminopeptidase  Ala His | L alaninylhistidine + H2O => L-Alanine + L-Histidine | cytosol | - | AAR33637_1 or AAR33665_1 | -
Aminopeptidase  Ala Leu | L alaninylleucine + H2O => L-Alanine + L-Leucine | cytosol | - | AAR33637_1 or AAR33665_1 | -
Hydrolysis of Leucylleucine in the small intestine for cellular uptake | H2O + Leucylleucine <=> 2 L-Leucine | cytosol | 3.4.13 | AAR33637_1 or AAR33665_1 | -
Aminopeptidase  Ala Thr | L alaninylthreonine + H2O => L-Alanine + L-Threonine | cytosol | - | AAR33637_1 or AAR33665_1 | -
Aminopeptidase  Ala Trp | L alaninyltryptophan + H2O => L-Alanine + L-Tryptophan | cytosol | - | AAR33637_1 or AAR33665_1 | -
Aminopeptidase  Gly Gln | L glycinylglutamine + H2O => L-Glutamine + Glycine | cytosol | - | AAR33637_1 or AAR33665_1 | -
Aminopeptidase  Gly Glu | L glycinylglutamate + H2O => L-Glutamate + Glycine | cytosol | - | AAR33637_1 or AAR33665_1 | -
Aminopeptidase  Gly Met | L Glycinylmethionine + H2O => Glycine + L-Methionine | cytosol | - | AAR33637_1 or AAR33665_1 | -
Aminopeptidase  Gly Ser | L glycinylserine + H2O => Glycine + L-Serine | cytosol | - | AAR33637_1 or AAR33665_1 | -
Aminopeptidase  His Gly | H2O + L histidinylglycine => Glycine + L-Histidine | cytosol | - | AAR33637_1 or AAR33665_1 | -
Aminopeptidase  His His | H2O + L histidinylhistidine => 2 L-Histidine | cytosol | - | AAR33637_1 or AAR33665_1 | -
Hydrolysis of glycylycine for uptake | Glycylglycine + H2O => 2 Glycine | cytosol | - | AAR33637_1 or AAR33665_1 | -
Hydrolysis of glycylphenylalanine | Glycylphenylalanine + H2O => Glycine + L-Phenylalanine | cytosol | 3.4.11.2 | AAR33637_1 or AAR33665_1 | -